bc1012 (lanl/metconsin): genome-scale metabolic model of an organism or community that the file does not name
File bc1012.gbk_genome.fbamodel.xml in the GitHub repository lanl/metconsin.

The model has 374 reactions, 403 metabolites and 59 genes. Metabolites by compartment: cytosol 319, extracellular space 84.
The model file names no subsystems; reactions are grouped by the subsystem or pathway that their identifiers have in BiGG, VMH, KEGG or MetaCyc, so a group may be only a fragment of its pathway.

Subsystems (reactions, genes):
- Exchange and demand reactions: 86, 0
- Transport: 31, 5
- Transport, extracellular: 27, 3
- Reactions with no subsystem: 16, 7
- Lipopolysaccharide biosynthesis: 16, 0
- Porphyrin and chlorophyll metabolism: 13, 1
- Glycolysis / Gluconeogenesis: 12, 9
- Pyrimidine metabolism: 12, 3
- Fatty Acid Degradation: 10, 9
- Lipopolysaccharide Biosynthesis / Recycling: 10, 0
- Terpenoid backbone biosynthesis: 10, 0
- Transport, Inner Membrane: 9, 2
- Ubiquinone and other terpenoid-quinone biosynthesis: 9, 0
- Purine metabolism: 7, 4
- Transport, Mitochondrial: 6, 0
- Glycine, serine and threonine metabolism: 6, 4
- Glycerophospholipid metabolism: 6, 0
- Oxidative Phosphorylation: 5, 2
- Inorganic Ion Transport and Metabolism: 5, 0
- Amino sugar and nucleotide sugar metabolism: 5, 1
- Lysine biosynthesis: 4, 4
- Pentose phosphate pathway: 4, 0
- Streptomycin biosynthesis: 4, 0
- Methane metabolism: 3, 0
- Fatty acid biosynthesis: 3, 1
- Peptidoglycan biosynthesis: 3, 0
- One carbon pool by folate: 3, 0
- D-Glutamine and D-glutamate metabolism: 3, 0
- Citric Acid Cycle: 2, 1
- Lysine degradation: 2, 2
- Riboflavin metabolism: 2, 0
- Transport, Outer Membrane Porin: 2, 0
- Cell Envelope Biosynthesis: 2, 0
- Cofactor and Prosthetic Group Biosynthesis: 2, 0
- Lipid A-core biosynthesis (E. coli K-12): 2, 0
- Transport, Endoplasmic Reticular: 1, 1
- aerobic respiration I (cytochrome c): 1, 1
- Carbon fixation pathways in prokaryotes: 1, 1
- Oxidoreduction of electron transfer metabolites: 1, 0
- ATP biosynthesis: 1, 0
- (aminomethyl)phosphonate degradation: 1, 2
- Nitrogen metabolism: 1, 0
- Arginine and proline metabolism: 1, 0
- Fructose and mannose metabolism: 1, 1
- Pyruvate metabolism: 1, 1
- Valine, leucine and isoleucine biosynthesis: 1, 0
- Tryptophan metabolism: 1, 0
- L-lysine degradation VII: 1, 0
- Transport, Vacuolar: 1, 0
- Transport, Nuclear: 1, 0
- iron reduction and absorption: 1, 0
- Nicotinate and nicotinamide metabolism: 1, 0
- Thiamine metabolism: 1, 0
- Cysteine and methionine metabolism: 1, 0
- Cysteine Metabolism: 1, 0
- Alternate Carbon Metabolism: 1, 0
- Glutathione metabolism: 1, 0
- glycine betaine biosynthesis IV (from glycine): 1, 0
- Vitamin B6 metabolism: 1, 0
- Pantothenate and CoA biosynthesis: 1, 0
- superpathway of chorismate metabolism: 1, 0
- trehalose biosynthesis I: 1, 0
- Synthesis and degradation of ketone bodies: 1, 0
- glycerol degradation I: 1, 0
- Carbon fixation in photosynthetic organisms: 1, 0
- Alanine, aspartate and glutamate metabolism: 1, 0
- Transport, Peroxisomal: 1, 0

Biomass reaction GramNegativeBiomass auto biomass: 0.0250106 Bactoprenyl diphosphate + 0.00280616 K+ + 0.00280616 GSH + 0.00280616 Siroheme + 0.00280616 Tetrahydrofolate + 0.0761465 L-Cysteine + 0.00280616 CoA + 0.179456 L-Serine + 0.00280616 Cl- + 0.00280616 Co2+ + 0.00280616 Cu2+ + 0.00280616 Ca2+ + 0.219088 L-Glutamine + 0.00280616 FAD + 0.00280616 2-Demethylmenaquinone 8 + RNA transcription + 0.00280616 UDP-N-acetylglucosamine + 0.0311453 Phosphatidylglycerol dioctadecanoyl + 0.00280616 BIOT + 0.0119204 TTP + 0.00280616 Fe2+ + 0.241799 L-Isoleucine + 0.00280616 Calomide + 0.00280616 FMN + 0.352233 L-Valine + 0.0472019 L-Tryptophan + 40.1102 ATP + 0.211073 L-Threonine + 0.00280616 Spermidine + 0.00280616 Pyridoxal phosphate + 0.127801 L-Methionine + 0.0792636 L-Histidine + 0.00280616 TPP + 0.00280616 NAD + 0.50987 Glycine + 0.0201167 dGTP + 0.154519 L-Phenylalanine + 0.285438 L-Lysine + 0.00280616 Riboflavin + 0.00280616 ACP + 0.0250106 core oligosaccharide lipid A + 0.00280616 Mn2+ + 0.0311453 Stearoylcardiolipin (B. subtilis) + 0.184355 L-Proline + 0.00280616 5-Methyltetrahydrofolate + 0.00280616 Mg + 0.0841036 CTP + 0.0201167 dCTP + 0.00280616 Ubiquinone-8 + 0.00280616 Zn2+ + 0.219088 L-Glutamate + 0.00280616 Heme + 0.00280616 10-Formyltetrahydrofolate + 0.00280616 S-Adenosyl-L-methionine + 35.5403 H2O + 0.135407 GTP + DNA replication + 0.00280616 fe3 + 0.120677 L-Tyrosine + Protein biosynthesis + 0.00280616 Putrescine + 0.0119204 dATP + 0.00280616 Sulfate + 0.200831 L-Aspartate + 0.246697 L-Arginine + 0.375389 L-Leucine + 0.00280616 Menaquinone 8 + 0.427934 L-Alanine + 0.0311453 phosphatidylethanolamine dioctadecanoyl + 0.00280616 NADP + 0.0250106 Peptidoglycan polymer (n subunits) + 0.200831 L-Asparagine + 0.0908319 UTP => 0.00280616 apo-ACP + 0.00280616 Dimethylbenzimidazole + 0.484592 PPi + 40 ADP + 40 H+ + 0.00280616 Cobinamide + Biomass + 39.9972 Phosphate + 0.0250106 Peptidoglycan polymer (n-1 subunits)